Cofactor and Prosthetic Group Biosynthesis in Yersinia enterocolitica subsp. palearctica Y11
Subsystem of KBase model GCF_000253175.1, a genome-scale metabolic model of Yersinia enterocolitica subsp. palearctica Y11. It holds 7 reactions and 9 genes.
The model file names no subsystems; reactions are grouped by the subsystem or pathway that their identifiers have in BiGG, VMH, KEGG or MetaCyc, so a group may be only a fragment of its pathway.

1. Biotin synthase, EC 2.8.1.6
   S-Adenosyl-L-methionine + S + Dethiobiotin => L-Methionine + H+ + BIOT + 5'-Deoxyadenosine  (cytosol)
   Genes: bioB

2. Biotin sulfoxide reductase
   NADH + H+ + d-biotin d-sulfoxide <=> H2O + NAD + BIOT  (cytosol)
   Genes: Y11_RS22195 and Y11_RS19285

3. 2C-methyl-D-erythritol 2,4 cyclodiphosphate dehydratase
   NADH + H+ + 2-C-methyl-D-erythritol2-4-cyclodiphosphate => H2O + NAD + 1-Hydroxy-2-methyl-2-butenyl 4-diphosphate  (cytosol)
   Genes: ispG

4. protoporphyrinogen oxidase (anaerobic), EC 1.3.3.4
   3 Fumarate + ProtoporphyrinogenIX <=> 3 Succinate + Protoporphyrin  (cytosol)
   Genes: hemG

5. thiazole phosphate synthesis
   ATP + L-Tyrosine + L-Cysteine + 1-deoxy-D-xylulose5-phosphate => H2O + CO2 + PPi + AMP + L-Alanine + 2 H+ + 4-Methyl-5--2-phosphoethyl-thiazole + 4-Hydroxy-benzylalcohol  (cytosol)
   Genes: Y11_RS16590 and Y11_RS16580 and thiS

6. Cobalt-precorrin-2 C(20)-methyltransferase, EC 2.1.1.151
   S-Adenosyl-L-methionine + 2 H+ + Cobalt-precorrin 2 <=> S-Adenosyl-homocysteine + Cobalt-precorrin 3  (cytosol)
   Genes: Y11_RS07485

7. S-adenosylmethione:2-demethylmenaquinone methyltransferase
   S-Adenosyl-L-methionine + 2-Demethylmenaquinone 8 => S-Adenosyl-homocysteine + H+ + Menaquinone 8  (cytosol)